AGORA2 Bifidobacterium animalis lactis CNCM I 2494: Pentose and glucuronate interconversions
Organism: Bifidobacterium animalis lactis CNCM I 2494
6 reactions and 6 genes.

- L-arabinitol + NADP+ <-> L-arabinose + H+ + NADPH in the cytosol. L-arabinitol:NADP oxidoreductase (EC 1.1.1.21), encoded by 1042403.6.peg.706.
- L-arabinose <-> L-Ribulose in the cytosol. L-arabinose isomerase (EC 5.3.1.4), encoded by 1042403.6.peg.67.
- L-Ribulose 5-phosphate <-> L-Xylulose 5-phosphate in the cytosol. L-ribulose-5-phosphate 3-epimerase (EC 5.1.3.22, 5.-.-.-), encoded by 1042403.6.peg.803.
- L-Ribulose 5-phosphate <-> D-xylulose 5-phosphate(2-) in the cytosol. L-ribulose-phosphate 4-epimerase (EC 5.1.3.4), encoded by 1042403.6.peg.66.
- H2O + 2 NAD+ + UDPglucose <-> 3 H+ + 2 NADH + UDP-D-glucuronate in the cytosol. UDPglucoseNAD+ oxidoreductase (EC 1.1.1.22), encoded by 1042403.6.peg.1402.
- aldehydo-D-xylose <-> D-xylulose in the cytosol. xylose isomerase (EC 5.3.1.5), encoded by 1042403.6.peg.520.

Genes: 1042403.6.peg.706, 1042403.6.peg.67, 1042403.6.peg.803, 1042403.6.peg.66, 1042403.6.peg.1402, 1042403.6.peg.520